Path2Models BMID000000140688: Pyrimidine metabolism
Organism: Thermococcus barophilus (strain DSM 11836 / MP)
50 reactions and 62 genes.
The model assigns no subsystems; reactions are grouped by the KEGG pathway of their KEGG reaction, so a group may be only a fragment of its pathway. Arrows are two-way because the pipeline did not curate directions.

1. ATP:UMP phosphotransferase (MNXR56029_i), EC 2.7.4.14, 2.7.4.22, 2.7.4.25, 2.7.4.4
   UDP + ADP <=> ATP + UMP(2-)  (intracellular)
   Genes: pyrH or cmk or MetaCyc_GH3I_119_MONOMER or MetaCyc_GH3I_983_MONOMER

2. UMP:diphosphate phospho-alpha-D-ribosyltransferase (MNXR56037_i), EC 2.4.2.9
   uracil + 5-phosphoribosyl diphosphate <=> diphosphate(3-) + UMP(2-)  (intracellular)
   Genes: upp or MetaCyc_GH3I_1806_MONOMER

3. Orotidine-5'-phosphate:diphosphate phospho-alpha-D-ribosyl-transferase (MNXR55810_i), EC 2.4.2.10
   orotate + 5-phosphoribosyl diphosphate <=> diphosphate(3-) + orotidine 5'-phosphate(3-)  (intracellular)
   Genes: pyrE or MetaCyc_GH3I_1994_MONOMER

4. orotidine-5'-phosphate carboxy-lyase (UMP-forming) (MNXR3967_i), EC 4.1.1.23
   H(+) + orotidine 5'-phosphate(3-) <=> CO(2) + UMP(2-)  (intracellular)
   Genes: pyrF or MetaCyc_GH3I_1321_MONOMER

5. Uridine 5'-monophosphate phosphohydrolase (MNXR3875_i), EC 3.1.3.1, 3.1.3.2, 3.1.3.25, 3.1.3.31, 3.1.3.5, 3.1.4.16
   H2O + UMP(2-) <=> uridine + phosphate  (intracellular)
   Genes: surE

6. Uridine:phosphate alpha-D-ribosyltransferase (MNXR4548_i), EC 2.4.2.2, 2.4.2.3
   uridine + phosphate <=> uracil + alpha-D-ribose 1-phosphate(2-)  (intracellular)
   Genes: udp or MetaCyc_GH3I_261_MONOMER

7. deoxyuridine:orthophosphate 2-deoxy-D-ribosyltransferase (MNXR1813_i), EC 2.4.2.1, 2.4.2.2, 2.4.2.23, 2.4.2.4
   2'-deoxyuridine + phosphate <=> uracil + 2-deoxy-alpha-D-ribose 1-phosphate(2-)  (intracellular)
   Genes: TERMP_RS05105 or MetaCyc_GH3I_1048_MONOMER

8. thymidine:phosphate deoxy-alpha-D-ribosyltransferase (MNXR5093_i), EC 2.4.2.2, 2.4.2.4
   thymidine + phosphate <=> thymine + 2-deoxy-alpha-D-ribose 1-phosphate(2-)  (intracellular)
   Genes: TERMP_RS05105 or MetaCyc_GH3I_1048_MONOMER

9. Cytosine aminohydrolase (MNXR1306_i), EC 3.5.4.1
   H(+) + H2O + cytosine <=> NH4(+) + uracil  (intracellular)

10. CTP aminohydrolase (MNXR1476_i), EC 3.5.4.13
   H(+) + H2O + CTP(3-) <=> UTP (3-) + NH4(+)  (intracellular)
   Genes: dcd

11. UTP:ammonia ligase (ADP-forming) (MNXR1317_i), EC 6.3.4.2
   2 H(+) + CTP(3-) + ADP + phosphate <=> UTP (3-) + NH4(+) + ATP  (intracellular)
   Genes: pyrG

12. dCTP aminohydrolase (MNXR1475_i), EC 3.5.4.13, 3.5.4.14
   H(+) + H2O + dCTP(3-) <=> NH4(+) + dUTP(3-)  (intracellular)
   Genes: dcd or MetaCyc_GH3I_200_MONOMER

13. ATP:dUDP phosphotransferase (MNXR55763_i), EC 2.7.4.6
   H(+) + ATP + dUDP <=> dUTP(3-) + ADP  (intracellular)
   Genes: ndk or MetaCyc_GH3I_1149_MONOMER

14. dUTP nucleotidohydrolase (MNXR1816_i), EC 3.6.1.19, 3.6.1.23
   H2O + dUTP(3-) <=> H(+) + diphosphate(3-) + dUMP  (intracellular)
   Genes: TERMP_RS09040

15. 5,10-methylenetetrahydrofolate,NADPH:dUMP C-methyltransferase (MNXR16754_i), EC 2.1.1.148
   H(+) + (6R)-5,10-methylenetetrahydrofolate + dUMP + NADPH <=> dTMP + NADP(+) + (6S)-5,6,7,8-tetrahydrofolate  (intracellular)
   Genes: thyX

16. ATP:dTMP phosphotransferase (MNXR55303_i), EC 2.7.4.12, 2.7.4.9
   dTDP + ADP <=> dTMP + ATP  (intracellular)
   Genes: tmk or MetaCyc_GH3I_208_MONOMER

17. Thymidylate 5'-phosphohydrolase (MNXR3878_i), EC 3.1.3.35, 3.1.3.5
   H2O + dTMP <=> thymidine + phosphate  (intracellular)
   Genes: surE

18. ATP:thymidine 5'-phosphotransferase (MNXR5091_i), EC 2.7.1.21
   H(+) + dTMP + ADP <=> ATP + thymidine  (intracellular)
   Genes: TERMP_RS04075 or MetaCyc_GH3I_838_MONOMER

19. 5,10-Methylenetetrahydrofolate:dUMP C-methyltransferase (MNXR5095_i), EC 2.1.1.45
   (6R)-5,10-methylenetetrahydrofolate + dUMP <=> dTMP + dihydrofolate(2-)  (intracellular)
   Genes: MetaCyc_GH3I_49_MONOMER

20. NADPH:oxidized-thioredoxin oxidoreductase (MNXR5117_i), EC 1.6.4.5, 1.8.1.9
   H(+) + thioredoxin disulfide + NADPH <=> thioredoxin + NADP(+)  (intracellular)
   Genes: trxB or MetaCyc_GH3I_1570_MONOMER

21. 2'-Deoxyuridine 5'-diphosphate:oxidized-thioredoxin 2'-oxidoreductase (MNXR55892_i), EC 1.17.4.1
   thioredoxin + UDP <=> thioredoxin disulfide + H2O + dUDP  (intracellular)
   Genes: TERMP_RS10565 or MetaCyc_GH3I_2180_MONOMER

22. ATP:dUMP phosphotransferase (MNXR56041_i), EC 2.7.4.14, 2.7.4.22, 2.7.4.25, 2.7.4.4, 2.7.4.9, 2.7.4.-
   dUDP + ADP <=> dUMP + ATP  (intracellular)
   Genes: tmk

23. dCMP aminohydrolase (MNXR1461_i), EC 3.5.4.12, 3.5.4.14
   H(+) + H2O + dCMP(2-) <=> NH4(+) + dUMP  (intracellular)
   Genes: TERMP_RS04775 or MetaCyc_GH3I_980_MONOMER

24. ATP:deoxyuridine 5'-phosphotransferase (MNXR1812_i), EC 2.7.1.21, 2.7.1.76
   H(+) + dUMP + ADP <=> ATP + 2'-deoxyuridine  (intracellular)
   Genes: TERMP_RS04075 or MetaCyc_GH3I_838_MONOMER

25. Deoxycytidine aminohydrolase (MNXR1478_i), EC 3.5.4.14, 3.5.4.5
   H(+) + H2O + 2'-deoxycytidine <=> NH4(+) + 2'-deoxyuridine  (intracellular)

26. Cytidine aminohydrolase (MNXR1374_i), EC 3.5.4.5
   H(+) + H2O + cytidine <=> NH4(+) + uridine  (intracellular)

27. GTP:uridine 5'-phosphotransferase (MNXR56043_i), EC 2.7.1.48
   H(+) + uridine + GTP <=> H(+) + GDP(2-) + UMP(2-)  (intracellular)

28. GTP:cytidine 5'-phosphotransferase (MNXR55181_i), EC 2.7.1.-, 2.7.1.48
   H(+) + cytidine + GTP <=> H(+) + GDP(2-) + CMP  (intracellular)

29. Uridine triphosphate pyrophosphohydrolase (MNXR3903_i), EC 3.1.3.31, 3.1.4.1, 3.6.1.19, 3.6.1.23, 3.6.1.8, 3.6.1.9
   H(+) + diphosphate(3-) + UMP(2-) <=> UTP (3-) + H2O  (intracellular)
   Genes: TERMP_RS09040

30. UTP:RNA uridylyltransferase (MNXR59158_i), EC 2.7.7.48, 2.7.7.52, 2.7.7.6
   diphosphate(3-) + A 3'-phosphopolynucleotide <=> UTP (3-) + A 3'-phosphopolynucleotide  (intracellular)
   Genes: TERMP_RS00635 or TERMP_RS00660 or TERMP_RS00670 or TERMP_RS00815 or TERMP_RS01200 or TERMP_RS01205 or TERMP_RS01210 or rpoA2 or TERMP_RS01970 or TERMP_RS02425 or TERMP_RS09975 or spt4 or TERMP_RS01720

31. CTP:RNA cytidylyltransferase (DNA-directed) (MNXR59157_i), EC 2.7.7.48, 2.7.7.6
   A 3'-phosphopolynucleotide + CTP(3-) <=> diphosphate(3-) + A 3'-phosphopolynucleotide  (intracellular)
   Genes: TERMP_RS00635 or TERMP_RS00660 or TERMP_RS00670 or TERMP_RS00815 or TERMP_RS01200 or TERMP_RS01205 or TERMP_RS01210 or rpoA2 or TERMP_RS01970 or TERMP_RS02425 or TERMP_RS09975 or spt4 or TERMP_RS01720

32. Deoxycytidine triphosphate:DNA deoxynucleotidyltransferase (DNA-directed) (MNXR14584_i), EC 2.7.7.7
   diphosphate(3-) + DNA <=> dCTP(3-) + DNA  (intracellular)
   Genes: pol or priL or TERMP_RS09260 or TERMP_RS09265

33. ATP:dCDP phosphotransferase (MNXR55764_i), EC 2.7.4.6
   H(+) + ATP + dCDP <=> dCTP(3-) + ADP  (intracellular)
   Genes: ndk or MetaCyc_GH3I_1149_MONOMER

34. deoxythymidine triphosphate:DNA deoxynucleotidyltransferase (DNA-directed) (MNXR14585_i), EC 2.7.7.7
   diphosphate(3-) + DNA <=> dTTP(3-) + DNA  (intracellular)
   Genes: pol or priL or TERMP_RS09260 or TERMP_RS09265

35. ATP:dTDP phosphotransferase (MNXR55761_i), EC 2.7.4.6
   H(+) + dTDP + ATP <=> dTTP(3-) + ADP  (intracellular)
   Genes: ndk or MetaCyc_GH3I_1149_MONOMER

36. ATP:UDP phosphotransferase (MNXR55759_i), EC 2.7.4.6
   H(+) + UDP + ATP <=> UTP (3-) + ADP  (intracellular)
   Genes: ndk or MetaCyc_GH3I_1149_MONOMER

37. UTP:L-glutamine amido-ligase (ADP-forming) (MNXR32700_i), EC 6.3.4.2
   2 H(+) + CTP(3-) + ADP + L-glutamate + phosphate <=> UTP (3-) + H2O + ATP + L-glutamine zwitterion  (intracellular)
   Genes: pyrG or MetaCyc_GH3I_725_MONOMER

38. hydrogen-carbonate:L-glutamine amido-ligase (ADP-forming, carbamate-phosphorylating) (MNXR33037_i), EC 6.3.5.5
   H2O + 2 ATP + L-glutamine zwitterion + bicarbonate <=> 2 H(+) + carbamoyl phosphate(2-) + 2 ADP + L-glutamate + phosphate  (intracellular)
   Genes: MetaCyc_GH3I_48_MONOMER

39. carbamoyl-phosphate:L-aspartate carbamoyltransferase (MNXR856_i), EC 2.1.3.2
   H(+) + N-carbamoyl-L-aspartate(2-) + phosphate <=> carbamoyl phosphate(2-) + L-aspartate(1-)  (intracellular)
   Genes: pyrB or pyrI or MetaCyc_GH3I_1467_MONOMER or MetaCyc_GH3I_1468_MONOMER

40. 2'-Deoxycytidine diphosphate:oxidized-thioredoxin 2'-oxidoreductase (MNXR55890_i), EC 1.17.4.1
   thioredoxin + CDP <=> thioredoxin disulfide + H2O + dCDP  (intracellular)
   Genes: TERMP_RS10565 or MetaCyc_GH3I_2180_MONOMER

41. ATP:dCMP phosphotransferase (MNXR55188_i), EC 2.7.4.14, 2.7.4.25, 2.7.4.-
   dCDP + ADP <=> dCMP(2-) + ATP  (intracellular)
   Genes: cmk or MetaCyc_GH3I_119_MONOMER

42. 2'-Deoxycytidine 5'-monophosphate phosphohydrolase (MNXR3876_i), EC 3.1.3.-, 3.1.3.5
   H2O + dCMP(2-) <=> 2'-deoxycytidine + phosphate  (intracellular)
   Genes: surE

43. dCDP nucleotidohydrolase (MNXR55753_i), EC 3.6.1.12, 3.6.1.15, 3.6.1.19, 3.6.1.6, 3.6.1.9
   H2O + dCDP <=> H(+) + dCMP(2-) + phosphate  (intracellular)
   Genes: cmk

44. (S)-dihydroorotate:fumarate oxidoreductase (MNXR9364_i), EC 1.3.98.1
   orotate + succinate(2-) <=> (S)-dihydroorotate + fumarate(2-)  (intracellular)
   Genes: TERMP_RS07585 or MetaCyc_GH3I_1565_MONOMER

45. (S)-dihydroorotate amidohydrolase (MNXR1576_i), EC 3.5.2.3
   H2O + (S)-dihydroorotate <=> H(+) + N-carbamoyl-L-aspartate(2-)  (intracellular)
   Genes: TERMP_RS08355 or MetaCyc_GH3I_1723_MONOMER

46. (S)-dihydroorotate:quinone oxidoreductase (MNXR59294_i), EC 1.3.5.2
   orotate + a quinol <=> a quinone + (S)-dihydroorotate  (intracellular)
   Genes: TERMP_RS07585

47. (S)-dihydroorotate:NAD+ oxidoreductase (MNXR5700_i), EC 1.3.1.14, 1.3.3.2, 1.3.99.11
   H(+) + NADH(2-) + orotate <=> (S)-dihydroorotate + NAD(+)  (intracellular)
   Genes: TERMP_RS07585 or MetaCyc_GH3I_1565_MONOMER or MetaCyc_GH3I_1724_MONOMER

48. ATP:CDP phosphotransferase (MNXR55760_i), EC 2.7.4.3, 2.7.4.6
   H(+) + CDP + ATP <=> CTP(3-) + ADP  (intracellular)
   Genes: ndk or MetaCyc_GH3I_1149_MONOMER

49. ATP:CMP phosphotransferase (MNXR55182_i), EC 2.7.4.14, 2.7.4.25, 2.7.4.3
   CDP + ADP <=> ATP + CMP  (intracellular)
   Genes: cmk or MetaCyc_GH3I_119_MONOMER or MetaCyc_GH3I_586_MONOMER

50. Cytidine-5'-monophosphate phosphohydrolase (MNXR3877_i), EC 3.1.3.1, 3.1.3.2, 3.1.3.5
   H2O + CMP <=> cytidine + phosphate  (intracellular)
   Genes: surE